halo_metacycmodel_100 (Halo-GEM): 5-aminoimidazole ribonucleotide biosynthesis I
Organism: an organism that the file does not name
5 reactions and 5 genes.

1. phosphoribosylaminemdashglycine ligase;phosphoribosylglycinamidine synthetase;phosphoribosylglycinamide ligase, EC 6.3.4.13
   5-phospho-beta-D-ribosylamine + ATP + glycine -> N1-(5-phospho-beta-D-ribosyl)glycinamide + ADP + H+ + phosphate  (system)
   Genes: TD01GL002631

2. phosphoribosylglycinamide formyltransferase, EC 2.1.2.2
   N1-(5-phospho-beta-D-ribosyl)glycinamide + FORMYL-THF-GLU-N <-> N2-formyl-N1-(5-phospho-beta-D-ribosyl)glycinamide + H+ + H4PteGlun  (system)
   Genes: TD01GL001653

3. phosphoribosylformylglycinamidine synthase;phosphoribosylformylglycinamide synthetase;phosphoribosylformylglycinamidine synthetase, EC 6.3.5.3
   N2-formyl-N1-(5-phospho-beta-D-ribosyl)glycinamide + ATP + L-glutamine + H2O -> 2-(formamido)-N1-(5-phospho-beta-D-ribosyl)acetamidine + ADP + L-glutamate + H+ + phosphate  (system)
   Genes: TD01GL003099

4. phosphoribosylformylglycinamidine cyclo-ligase;phosphoribosylformylglycinamide cyclo-ligase;phosphoribosylaminoimidazole synthetase, EC 6.3.3.1
   2-(formamido)-N1-(5-phospho-beta-D-ribosyl)acetamidine + ATP -> 5-amino-1-(5-phospho-beta-D-ribosyl)imidazole + ADP + H+ + phosphate  (system)
   Genes: TD01GL001654

5. amidophosphoribosyltransferase;phosphoribosylpyrophosphate amidotransferase, EC 2.4.2.14
   5-phospho-beta-D-ribosylamine + L-glutamate + diphosphate <-> L-glutamine + 5-phospho-alpha-D-ribose 1-diphosphate + H2O  (system)
   Genes: TD01GL001640